Pantothenate and CoA biosynthesis - Psychrobacter sp. KFRI-CH2-11
KEGG pathway psyk00770
Organism: Psychrobacter sp. KFRI-CH2-11 (Prokaryotes > Bacteria > other Gammaproteobacteria > Psychrobacter)
The steps and any description are KEGG's general ones. This genome's genes are matched to them by orthology.
Class: Metabolism > Metabolism of cofactors and vitamins

Coenzyme A biosynthesis, pantothenate => CoA (module M00120, complete in this genome)
Step 1: Pantothenate => D-4'-Phosphopantothenate. ATP + Pantothenate <=> ADP + D-4'-Phosphopantothenate (R03018, EC 2.7.1.33). Catalysed by type III pantothenate kinase: AADH33_11060.
Step 2: D-4'-Phosphopantothenate => (R)-4'-Phosphopantothenoyl-L-cysteine. CTP + D-4'-Phosphopantothenate + L-Cysteine <=> CMP + Diphosphate + (R)-4'-Phosphopantothenoyl-L-cysteine (R04231, EC 6.3.2.5). Catalysed by phosphopantothenoylcysteine decarboxylase / phosphopantothenate---cysteine ligase: coaBC (AADH33_01930).
Step 3: (R)-4'-Phosphopantothenoyl-L-cysteine => Pantetheine 4'-phosphate. (R)-4'-Phosphopantothenoyl-L-cysteine <=> Pantetheine 4'-phosphate + CO2 (R03269, EC 4.1.1.36). Catalysed by phosphopantothenoylcysteine decarboxylase / phosphopantothenate---cysteine ligase: coaBC.
Step 4: Pantetheine 4'-phosphate <=> Dephospho-CoA. ATP + Pantetheine 4'-phosphate <=> Diphosphate + Dephospho-CoA (R03035, EC 2.7.7.3). Catalysed by pantetheine-phosphate adenylyltransferase: coaD (AADH33_10995).
Step 5: Dephospho-CoA => CoA. ATP + Dephospho-CoA <=> ADP + CoA (R00130, EC 2.7.1.24). Catalysed by dephospho-CoA kinase: coaE (AADH33_12615).

Pantothenate biosynthesis, valine/L-aspartate => pantothenate (module M00119, partly present)
Step 1: L-Valine <=> 3-Methyl-2-oxobutanoic acid. L-Valine + 2-Oxoglutarate <=> 3-Methyl-2-oxobutanoic acid + L-Glutamate (R01214, EC 2.6.1.42). Catalysed by branched-chain amino acid aminotransferase: AADH33_06070.
Step 2: 3-Methyl-2-oxobutanoic acid => 2-Dehydropantoate. 5,10-Methylenetetrahydrofolate + 3-Methyl-2-oxobutanoic acid + H2O <=> Tetrahydrofolate + 2-Dehydropantoate (R01226, EC 2.1.2.11). Catalysed by 3-methyl-2-oxobutanoate hydroxymethyltransferase: panB (AADH33_12245).
Step 3: 2-Dehydropantoate <=> (R)-Pantoate. Reaction R02472. No gene is listed for this step.
Step 4: New starting compound: L-Aspartate => beta-Alanine. L-Aspartate <=> beta-Alanine + CO2 (R00489, EC 4.1.1.11). Catalysed by aspartate 1-decarboxylase: panD (AADH33_11950).
Step 5: (R)-Pantoate + beta-Alanine => Pantothenate. ATP + (R)-Pantoate + beta-Alanine <=> AMP + Diphosphate + Pantothenate (R02473, EC 6.3.2.1). Catalysed by pantoate--beta-alanine ligase: panC (AADH33_12240).

Further reactions
3-Aminopropanal => beta-Alanine. 3-Aminopropanal + NAD+ + H2O <=> beta-Alanine + NADH + H+ (R00904, EC 1.2.1.3). Catalysed by aldehyde dehydrogenase (NAD+): AADH33_07760.
Pantetheine 4'-phosphate <=> Dephospho-CoA. Dephospho-CoA + H2O <=> Pantetheine 4'-phosphate + AMP (R03036, EC 3.6.1.9). Catalysed by nucleoside triphosphate diphosphatase: mazG (AADH33_12265).
CoA + Apo-[acyl-carrier protein] => Acyl-carrier protein + Adenosine 3',5'-bisphosphate. CoA + Apo-[acyl-carrier protein] <=> Adenosine 3',5'-bisphosphate + Acyl-carrier protein (R01625, EC 2.7.8.7). Catalysed by enterobactin synthetase component D / holo-[acyl-carrier protein] synthase: AADH33_06815.
Pyruvate => (S)-2-Acetolactate. (S)-2-Acetolactate + CO2 <=> 2 Pyruvate (R00226, EC 2.2.1.6). Catalysed by acetolactate synthase I/II/III large subunit: AADH33_07980, AADH33_10000; acetolactate synthase I/III small subunit: ilvN (AADH33_09995).
(S)-2-Acetolactate => (R)-2,3-Dihydroxy-3-methylbutanoate. (R)-2,3-Dihydroxy-3-methylbutanoate + NADP+ <=> (S)-2-Acetolactate + NADPH + H+ (R04439, EC 1.1.1.86). Catalysed by ketol-acid reductoisomerase: ilvC (AADH33_09990).
(R)-2,3-Dihydroxy-3-methylbutanoate => 3-Methyl-2-oxobutanoic acid. (R)-2,3-Dihydroxy-3-methylbutanoate <=> 3-Methyl-2-oxobutanoic acid + H2O (R04441, EC 4.2.1.9). Catalysed by dihydroxy-acid dehydratase: ilvD (AADH33_05550).
Pantetheine => Pantetheine 4'-phosphate. ATP + Pantetheine <=> ADP + Pantetheine 4'-phosphate (R02971, EC 2.7.1.33). Catalysed by type III pantothenate kinase: AADH33_11060.
N-((R)-Pantothenoyl)-L-cysteine => (R)-4'-Phosphopantothenoyl-L-cysteine. ATP + N-((R)-Pantothenoyl)-L-cysteine <=> ADP + (R)-4'-Phosphopantothenoyl-L-cysteine (R04391, EC 2.7.1.33). Catalysed by type III pantothenate kinase: AADH33_11060.

Modules complete in this genome
Valine/isoleucine biosynthesis, pyruvate => valine / 2-oxobutanoate => isoleucine (M00019)
Coenzyme A biosynthesis, pantothenate => CoA (M00120)
